Purine catabolism in Yersinia enterocolitica subsp palearctica 105 5Rr
Subsystem of AGORA2 Yersinia enterocolitica subsp palearctica 105 5Rr, a genome-scale metabolic model of Yersinia enterocolitica subsp palearctica 105 5Rr, version 2.01. It holds 15 reactions and 16 genes.

- 5-amino-1-(5-phospho-D-ribosyl)imidazole-4-carboxylate + H+ → 5-amino-1-(5-phospho-D-ribosyl)imidazole + CO2 in the cytosol. 5aizc decarboxylase (EC 4.1.1.21), encoded by (YE105_RS06320 and YE105_RS06315) or YE105_RS06315 or YE105_RS06320.
- 5-Hydroxyisourate + H2O ⇌ 5-Hydroxy-2-oxo-4-ureido-2,5-dihydro-1H-imidazole-5-carboxylate + H+ in the cytosol. 5-Hydroxyisourate amidohydrolase, encoded by YE105_RS13145 or WP_005162540.1 or WP_013650048.1.
- Adenosine + H2O + H+ → Inosine + Ammonium in the cytosol. Adenosine Deaminase (EC 3.5.4.4), encoded by WP_005164774.1 or YE105_RS11600.
- Inosine + phosphate ⇌ Hypoxanthine + alpha-D-Ribose 1-phosphate in the cytosol. Purine-Nucleoside Phosphorylase (Inosine) (EC 2.4.2.1, 2.4.2.15), encoded by YE105_RS03105 or WP_005159070.1.
- Deoxyinosine + phosphate ⇌ 2-Deoxy-D-ribose 1-phosphate + Hypoxanthine in the cytosol. Purine-Nucleoside Phosphorylase (Deoxyinosine) (EC 2.4.2.1, 2.4.2.4), encoded by YE105_RS03105 or WP_005159070.1.
- 2-deoxyadenosine + phosphate ⇌ 2-Deoxy-D-ribose 1-phosphate + Adenine in the cytosol. Purine-Nucleoside Phosphorylase (Deoxyadenosine) (EC 2.4.2.1), encoded by YE105_RS03105 or WP_005159070.1.
- Deoxyguanosine + phosphate ⇌ 2-Deoxy-D-ribose 1-phosphate + Guanine in the cytosol. Purine-Nucleoside Phosphorylase (Deoxyguanosine) (EC 2.4.2.1, 2.4.2.4), encoded by YE105_RS03105 or WP_005159070.1.
- Guanine + H2O + H+ → Ammonium + Xanthine in the cytosol. Guanine Deaminase (EC 3.5.4.3), encoded by WP_005164774.1 or YE105_RS11600.
- 5-Phospho-alpha-D-ribose 1-diphosphate + Xanthine → Diphosphate + Xanthosine 5-phosphate in the cytosol. xanthine phosphoribosyltransferase (EC 2.4.2.22, 2.4.2.8), encoded by YE105_RS04355 or YE105_RS05595 or WP_005160515.1.
- Guanosine + phosphate ⇌ Guanine + alpha-D-Ribose 1-phosphate in the cytosol. Purine-Nucleoside Phosphorylase (Guanosine) (EC 2.4.2.1, 2.4.2.15), encoded by YE105_RS03105 or WP_005159070.1.
- Nebularine + phosphate ⇌ Purine + alpha-D-Ribose 1-phosphate in the cytosol. Purine nucleoside:orthophosphate ribosyltransferase, encoded by WP_005159070.1.
- Adenosine + H2O → Adenine + D-ribose in the cytosol. adenosine hydrolase (EC 3.2.2.8), encoded by YE105_RS17040.
- H2O + IMP → Inosine + phosphate in the cytosol. 5-Nucleotidase (IMP) (EC 3.1.3.5, 3.1.3.99), encoded by YE105_RS06250.
- 5-Ureido-4-imidazole carboxylate + H2O + 2 H+ ⇌ 4-Amino-5-imidazolecarboxylic acid + CO2 + Ammonium in the cytosol. 5-Ureido-4-imidazole carboxylate hydrolase, encoded by YE105_RS16810 or WP_005157121.1.
- H2O + Ureidoglycine ⇌ Ammonium + (-)-Ureidoglycolate in the cytosol. Ureidoglycine aminohydrolase (EC 3.5.3.26), encoded by WP_005157121.1 or YE105_RS16810.

Genes: YE105_RS06320, YE105_RS06315, YE105_RS13145, WP_005162540.1, WP_013650048.1, WP_005164774.1, YE105_RS11600, YE105_RS17040, YE105_RS06250, WP_005159070.1, YE105_RS03105, YE105_RS16810, WP_005157121.1, YE105_RS04355, YE105_RS05595, WP_005160515.1